pfal (Chenmengpin/computational-biology): Phospholipid Metabolism;Inositol metabolism;Phosphatidyl choline metabolism;Phosphatidyl ethanolamine and phosphatidyl serine metabolism;Utilization of phospholipids
Organism: Plasmodium falciparum 3D7
6 reactions and 1 gene.

- H2O + phosphatidyl ethanolamine(plasmodium,C16:0,C16:0) -> diacylglycerol(plasmodium,C16:0,C16:0) + Ethanolaminephosphate + H+ in the cytosol. phosphatidyl ethanolamine phospholipaseC(C16:0,C16:0), encoded by PI-PLC [PF3D7_1013500].
- H2O + phosphatidyl ethanolamine(plasmodium,C16:0,C18:1) -> diacylglycerol(plasmodium,C16:0,C18:1) + Ethanolaminephosphate + H+ in the cytosol. phosphatidyl ethanolamine phospholipaseC(C16:0,C18:1), encoded by PI-PLC [PF3D7_1013500].
- H2O + phosphatidyl ethanolamine(plasmodium,C16:0,C18:2) -> diacylglycerol(plasmodium,C16:0,C18:2) + Ethanolaminephosphate + H+ in the cytosol. phosphatidyl ethanolamine phospholipaseC(C16:0,C18:2), encoded by PI-PLC [PF3D7_1013500].
- H2O + phosphatidyl ethanolamine(plasmodium,C18:1,C18:1) -> diacylglycerol(plasmodium,C18:1,C18:1) + Ethanolaminephosphate + H+ in the cytosol. phosphatidyl ethanolamine phospholipaseC(C18:1,C18:1), encoded by PI-PLC [PF3D7_1013500].
- H2O + phosphatidyl ethanolamine(plasmodium,C18:1,C18:2) -> diacylglycerol(plasmodium,C18:1,C18:2) + Ethanolaminephosphate + H+ in the cytosol. phosphatidyl ethanolamine phospholipaseC(C18:1,C18:2), encoded by PI-PLC [PF3D7_1013500].
- H2O + phosphatidyl ethanolamine(plasmodium,C18:2,C18:2) -> diacylglycerol(plasmodium,C18:2,C18:2) + Ethanolaminephosphate + H+ in the cytosol. phosphatidyl ethanolamine phospholipaseC(C18:2,C18:2), encoded by PI-PLC [PF3D7_1013500].